AGORA2 Paenibacillus sp HW567: Methionine and cysteine metabolism
Organism: Paenibacillus sp HW567
22 reactions and 24 genes.
Reactions are grouped by the subsystem they have in other AGORA2 strains.

1. Methyltransferase (5MTHCYST), EC 2.1.1.-
   5 Methyltetrahydropteroyltri L glutamate + S-Adenosyl-L-homocysteine + proton <=> S-Adenosyl-L-methionine + Tetrahydropteroyltri L glutamate  (cytoplasm)
   Genes: B212_RS0123390 or B212_RS0106080

2. Adenosylhomocysteinase (AHC), EC 3.3.1.1
   S-Adenosyl-L-homocysteine + Water <=> Adenosine + L-homocysteine  (cytoplasm)
   Genes: B212_RS0104860

3. O-Acetyl-L-homoserine acetate-lyase (AHSERL3), EC 2.5.1.49
   O-Acetyl-L-homoserine + Reduced thioredoxin + thiosulfate(2-) <=> Acetate + proton + L-homocysteine + Sulfite + Oxidized thioredoxin  (cytoplasm)
   Genes: B212_RS0100860

4. cysteine synthase (Thiosulfate) (CYSS3r), EC 2.5.1.47
   O-Acetyl-L-serine + Reduced thioredoxin + thiosulfate(2-) <=> Acetate + L-cysteine + proton + Sulfite + Oxidized thioredoxin  (cytoplasm)
   Genes: B212_RS0127295 or B212_RS0114695 or B212_RS0107330 or B212_RS0113035 or B212_RS0115205

5. Cysteine Desulfhydrase (CYSDS), EC 4.4.1.1
   L-cysteine + Water => Hydrogen sulfide + Ammonium + Pyruvate  (cytoplasm)
   Genes: B212_RS0115935

6. O-acetylhomoserine (thiol)-lyase (AHSERL2), EC 2.5.1.49
   O-Acetyl-L-homoserine + Hydrogen sulfide => Acetate + proton + L-homocysteine  (cytoplasm)
   Genes: B212_RS0100860

7. 5-MethyltetrahydrofolateL-homocysteine S-methyltransferase (METSr), EC 2.1.1.13
   5-Methyltetrahydrofolate + L-homocysteine <=> proton + L-methionine + 5,6,7,8-Tetrahydrofolate  (cytoplasm)
   Genes: B212_RS0110645

8. Methionine Adenosyltransferase (METAT), EC 2.5.1.6
   ATP + Water + L-methionine => S-Adenosyl-L-methionine + hydrogenphosphate + Diphosphate  (cytoplasm)
   Genes: B212_RS0129920

9. L-methionine-S-oxide reductase, reversible (METSOXR1r), EC 1.8.4.13, 1.8.4.14
   L-Methionine Sulfoxide + Reduced thioredoxin <=> Water + L-methionine + Oxidized thioredoxin  (cytoplasm)
   Genes: B212_RS0112495 or B212_RS0106095 or B212_RS0121540

10. 5 methyltetrahydropteroyltriglutamate homocysteine S methyltransferase (MTHPTGHM), EC 2.1.1.14
   5 Methyltetrahydropteroyltri L glutamate + L-homocysteine => L-methionine + Tetrahydropteroyltri L glutamate  (cytoplasm)
   Genes: B212_RS0106080 or B212_RS0123390

11. cysteine synthase (CYSS), EC 2.5.1.47
   O-Acetyl-L-serine + Hydrogen sulfide => Acetate + L-cysteine + proton  (cytoplasm)
   Genes: B212_RS0115205 or B212_RS0113035 or B212_RS0114695 or B212_RS0107330 or B212_RS0127295

12. O-Acetyl-L-homoserine succinate-lyase (adding cysteine) (METB1), EC 2.5.1.48
   O-Acetyl-L-homoserine + L-cysteine => Acetate + L-cystathionine + proton  (cytoplasm)
   Genes: B212_RS0117695

13. cystathionine b-lyase (CYSTL), EC 4.4.1.8
   L-cystathionine + Water => L-homocysteine + Ammonium + Pyruvate  (cytoplasm)
   Genes: B212_RS0115935

14. O-succinylhomoserine lyase reversible (SHSL1r), EC 4.2.99.9
   L-cysteine + O-Succinyl-L-homoserine <=> L-cystathionine + proton + Succinate  (cytoplasm)
   Genes: B212_RS0117695

15. O-succinylhomoserine lyase (H2S), irreversible (SHSL2), EC 4.2.99.9
   Hydrogen sulfide + O-Succinyl-L-homoserine => proton + L-homocysteine + Succinate  (cytoplasm)
   Genes: B212_RS0100860

16. S-adenosylhomocysteine nucleosidase reversible (AHCYSNS_r), EC 3.2.2.9
   S-Adenosyl-L-homocysteine + Water <=> Adenine + S-Ribosyl-L-homocysteine  (cytoplasm)
   Genes: (B212_RS0114160 or B212_RS0124355) and (B212_RS0114160 or B212_RS0124355)

17. homoserine O-succinyltransferase (HSST), EC 2.3.1.46
   L-homoserine + Succinyl-CoA => Coenzyme A + O-Succinyl-L-homoserine  (cytoplasm)
   Genes: B212_RS0117700

18. O-succinylhomoserine lyase (elimination) (SHSL4)
   Water + O-Succinyl-L-homoserine => 2-Oxobutanoate + proton + Ammonium + Succinate  (cytoplasm)
   Genes: B212_RS0117695

19. RE3009C
   Phosphoadenosine phosphosulfate + Reduced thioredoxin => 2 proton + adenosine 3,5-bismonophosphate(4-) + Sulfite + Oxidized thioredoxin  (cytoplasm)
   Genes: B212_RS0100355 and B212_RS0100355

20. Serine acetyltransferase (EC 2.3.1.30) (SERATi)
   Acetyl-CoA + L-serine => O-Acetyl-L-serine + Coenzyme A  (cytoplasm)
   Genes: B212_RS30400

21. 2-keto-4-methylthiobutyrate transamination (UNK3), EC 2.6.1.5, 2.6.1.57
   2-keto-4-methylthiobutyrate + L-glutamate => 2-Oxoglutarate + L-methionine  (cytoplasm)
   Genes: B212_RS0124255

22. L-Serine Ammonia-Lyase Ec:4.3.1.17 (r0060)
   L-serine => Ammonium + Pyruvate  (cytoplasm)
   Genes: B212_RS0124920 and B212_RS0124915

Genes: B212_RS0123390, B212_RS0106080, B212_RS0104860, B212_RS0114160, B212_RS0124355, B212_RS0100860, B212_RS0115935, B212_RS0115205, B212_RS0113035, B212_RS0114695, B212_RS0107330, B212_RS0127295, B212_RS0117700, B212_RS0129920, B212_RS0117695, B212_RS0112495, B212_RS0106095, B212_RS0121540, B212_RS0110645, B212_RS0100355, B212_RS30400, B212_RS0124255, B212_RS0124920, B212_RS0124915